# Metabolic pathways - Pantoea phytobeneficialis (part 9 of 11)
KEGG pathway ppho01100
Organism: Pantoea phytobeneficialis (Prokaryotes > Bacteria > Enterobacteria > Pantoea)
Genes are placed on KEGG's reference pathway by orthology. The organism may not use every step.

## Further reactions
* D-Glucono-1,5-lactone <=> D-Glucose. D-Glucose + Ubiquinone <=> D-Glucono-1,5-lactone + Ubiquinol (R06620, EC 1.1.5.2). Catalysed by quinoprotein glucose dehydrogenase: CTZ24_01925, CTZ24_09640, CTZ24_21900, CTZ24_24665.
* D-Gluconic acid <=> 6-Phospho-D-gluconate. ATP + D-Gluconic acid <=> ADP + 6-Phospho-D-gluconate (R01737, EC 2.7.1.12). Catalysed by gluconokinase: CTZ24_01490.
* 2-Dehydro-3-deoxy-D-gluconate <=> (4S)-4,6-Dihydroxy-2,5-dioxohexanoate. 2-Dehydro-3-deoxy-D-gluconate + NAD+ <=> (4S)-4,6-Dihydroxy-2,5-dioxohexanoate + NADH + H+ (R01542, EC 1.1.1.127). Catalysed by 2-dehydro-3-deoxy-D-gluconate 5-dehydrogenase: kduD (CTZ24_08705).
* O-Phospho-L-serine <=> L-Cysteine. O-Phospho-L-serine + Hydrogen sulfide <=> L-Cysteine + Orthophosphate (R07274, EC 2.5.1.47). Catalysed by cysteine synthase: cysK.
* Thiamine <=> 5-(2-Hydroxyethyl)-4-methylthiazole + 4-Amino-5-hydroxymethyl-2-methylpyrimidine. Thiamine + H2O <=> 4-Amino-5-hydroxymethyl-2-methylpyrimidine + 5-(2-Hydroxyethyl)-4-methylthiazole + H+ (R02133, EC 3.5.99.2). Catalysed by thiaminase (transcriptional activator TenA): CTZ24_22035.
* Thiamine <=> Thiamin monophosphate. ATP + Thiamine <=> ADP + Thiamin monophosphate (R02134, EC 2.7.1.89). Catalysed by thiamine kinase: CTZ24_08000.
* 4-Amino-5-aminomethyl-2-methylpyrimidine <=> 4-Amino-5-hydroxymethyl-2-methylpyrimidine. 4-Amino-5-aminomethyl-2-methylpyrimidine + H2O <=> 4-Amino-5-hydroxymethyl-2-methylpyrimidine + Ammonia (R09993, EC 3.5.99.2). Catalysed by thiaminase (transcriptional activator TenA): CTZ24_22035.
* Thymine <=> Thymidine. Thymidine + Orthophosphate <=> Thymine + 2-Deoxy-D-ribose 1-phosphate (R01570, EC 2.4.2.2, 2.4.2.4). Catalysed by thymidine phosphorylase: deoA (CTZ24_11915); purine/pyrimidine-nucleoside phosphorylase: CTZ24_04615.
* Thymidine <=> dTMP. ATP + Thymidine <=> ADP + dTMP (R01567, EC 2.7.1.21). Catalysed by thymidine kinase: CTZ24_11050.
* dTTP <=> dTMP. dTTP + H2O <=> dTMP + Diphosphate (R11323, EC 3.6.1.9, 3.6.1.-). Catalysed by nucleoside triphosphate diphosphatase: CTZ24_13010; nucleoside triphosphate pyrophosphatase: CTZ24_18210.
* dTMP <=> Thymine. dTMP + H2O <=> Thymine + 2-Deoxy-D-ribose 1-phosphate (R12956, EC 3.2.2.10). Catalysed by pyrimidine/purine-5'-nucleotide nucleosidase: CTZ24_12930.
* Thymidine <=> dTMP. dTMP + H2O <=> Thymidine + Orthophosphate (R01569, EC 3.1.3.5, 3.1.3.89, 3.1.3.-). Catalysed by 5'-nucleotidase: CTZ24_05630; 5'/3'-nucleotidase: CTZ24_13105; 5'-deoxynucleotidase: CTZ24_14925; pyrimidine 5'-nucleotidase: CTZ24_03070; 5'-nucleotidase / UDP-sugar diphosphatase: ushA.
* 7,8-Diaminononanoate <=> 8-Amino-7-(carboxyamino)nonanoate. 7,8-Diaminononanoate + CO2 <=> 8-Amino-7-(carboxyamino)nonanoate (R12933, EC 6.3.3.3). Catalysed by dethiobiotin synthetase: bioD, CTZ24_10345.
* 3-Hydroxypimeloyl-CoA <=> 3-Oxopimeloyl-CoA. 3-Hydroxypimeloyl-CoA + NAD+ <=> 3-Oxopimeloyl-CoA + NADH + H+ (R05305, EC 1.1.1.35). Catalysed by 3-hydroxyacyl-CoA dehydrogenase / enoyl-CoA hydratase / 3-hydroxybutyryl-CoA epimerase: CTZ24_14665; 3-hydroxyacyl-CoA dehydrogenase / enoyl-CoA hydratase / 3-hydroxybutyryl-CoA epimerase / enoyl-CoA isomerase: CTZ24_01040.
* 3-Oxopimeloyl-CoA <=> Glutaryl-CoA. 3-Oxopimeloyl-CoA + CoA <=> Glutaryl-CoA + Acetyl-CoA (R05586, EC 2.3.1.16). Catalysed by acetyl-CoA acyltransferase: CTZ24_01035, fadI.
* Biotin <=> Biotinyl-5'-AMP. ATP + Biotin <=> Diphosphate + Biotinyl-5'-AMP (R01074, EC 6.3.4.15). Catalysed by BirA family transcriptional regulator, biotin operon repressor / biotin---[acetyl-CoA-carboxylase] ligase: CTZ24_01080.
* Biotinyl-5'-AMP <=> Holo-[carboxylase]. Biotinyl-5'-AMP + Apo-[carboxylase] <=> AMP + Holo-[carboxylase] (R05145, EC 6.3.4.15). Catalysed by BirA family transcriptional regulator, biotin operon repressor / biotin---[acetyl-CoA-carboxylase] ligase: CTZ24_01080.
* (S)-Allantoin <=> (R)(-)-Allantoin (R03925, EC 5.1.99.3). Catalysed by allantoin racemase: CTZ24_04110.
* Allantoate <=> (S)-Ureidoglycine. Allantoate + H2O <=> (S)-Ureidoglycine + Ammonia + CO2 (R02423, EC 3.5.3.9). Catalysed by allantoate deiminase: CTZ24_04170.
* Urea <=> Urea-1-carboxylate. ATP + Urea + HCO3- <=> ADP + Orthophosphate + Urea-1-carboxylate (R00774, EC 6.3.4.6). Catalysed by urea/guanidine carboxylase: uca (CTZ24_00555), uca (CTZ24_03155).
* Urea-1-carboxylate <=> CO2. Urea-1-carboxylate + H2O <=> 2 CO2 + 2 Ammonia (R00005, EC 3.5.1.54). Catalysed by allophanate hydrolase: atzF (CTZ24_03160).
* HCO3- <=> CO2. HCO3- + H+ <=> CO2 + H2O (R10092, EC 4.2.1.1). Catalysed by carbonic anhydrase: CTZ24_06580, CTZ24_17645, CTZ24_24915.
* (S)-Ureidoglycine <=> Glycine. (S)-Ureidoglycine + Glyoxylate <=> Glycine + Oxalureate (R10908, EC 2.6.1.112). Catalysed by (S)-ureidoglycine---glyoxylate transaminase: CTZ24_04165, CTZ24_25950.
* Maltose <=> D-Glucose. Amylose + n D-Glucose <=> n Maltose (R05196, EC 2.4.1.25). Catalysed by 4-alpha-glucanotransferase: CTZ24_18890, CTZ24_21830.
* Tetrahydrobiopterin <=> 7,8-Dihydrobiopterin. Tetrahydrobiopterin + NADP+ <=> 7,8-Dihydrobiopterin + NADPH + H+ (R11765, EC 1.5.1.3). Catalysed by dihydrofolate reductase: CTZ24_03320.
* O-Acetyl-L-serine <=> S-Sulfo-L-cysteine. O-Acetyl-L-serine + Thiosulfate <=> S-Sulfo-L-cysteine + Acetate (R03132, EC 2.5.1.144). Catalysed by S-sulfo-L-cysteine synthase (O-acetyl-L-serine-dependent): cysM (CTZ24_14335).
* Naringenin <=> Naringenin 7-O-beta-D-glucoside. Naringenin 7-O-beta-D-glucoside + H2O <=> Naringenin + beta-D-Glucose (R13081, EC 3.2.1.21). Catalysed by beta-glucosidase: CTZ24_06180, CTZ24_21300.
* Tyramine <=> 4-Hydroxyphenylacetaldehyde. Tyramine + H2O + Oxygen <=> 4-Hydroxyphenylacetaldehyde + Ammonia + Hydrogen peroxide (R02382, EC 1.4.3.-). Catalysed by tyramine oxidase subunit B: CTZ24_19090.
* L-2,4-Diaminobutanoate <=> 1,3-Diaminopropane. L-2,4-Diaminobutanoate <=> 1,3-Diaminopropane + CO2 (R07650, EC 4.1.1.86). Catalysed by L-2,4-diaminobutyrate decarboxylase: CTZ24_21675.
* (S)-4-Hydroxymandelonitrile <=> Dhurrin. Dhurrin + H2O <=> (S)-4-Hydroxymandelonitrile + beta-D-Glucose (R10035, EC 3.2.1.21). Catalysed by beta-glucosidase: CTZ24_06180, CTZ24_21300.
* Reduced FMN <=> FMN. Reduced FMN + NADP+ <=> FMN + NADPH + H+ (R05706, EC 1.5.1.38). Catalysed by FMN reductase: CTZ24_06970.
* Reduced FMN <=> Prenylated FMNH2. Dimethylallyl phosphate + Reduced FMN <=> Prenylated FMNH2 + Orthophosphate (R11225, EC 2.5.1.129). Catalysed by flavin prenyltransferase: CTZ24_12150, CTZ24_14830, CTZ24_16540, CTZ24_20805.
* 2-Hydroxyhepta-2,4-dienedioate <=> 2,4-Dihydroxyhept-2-enedioate. 2-Hydroxyhepta-2,4-dienedioate + H2O <=> 2,4-Dihydroxyhept-2-enedioate (R06897, EC 4.2.1.-). Catalysed by 2-oxo-hept-3-ene-1,7-dioate hydratase: hpaH (CTZ24_09745).
* 2-Oxohept-3-enedioate <=> 2,4-Dihydroxyhept-2-enedioate. 2-Oxohept-3-enedioate + H2O <=> 2,4-Dihydroxyhept-2-enedioate (R04132, EC 4.2.1.-). Catalysed by 2-oxo-hept-3-ene-1,7-dioate hydratase: hpaH.
* L-Ribulose 5-phosphate <=> L-Ribulose. ATP + L-Ribulose <=> ADP + L-Ribulose 5-phosphate (R02439, EC 2.7.1.16). Catalysed by L-ribulokinase: CTZ24_09265.
* Formaldehyde <=> Formate. Formaldehyde + NAD+ + H2O <=> Formate + NADH + H+ (R00604, EC 1.2.1.46). Catalysed by glutathione-independent formaldehyde dehydrogenase: fdhA (CTZ24_22100).
* S-(Hydroxymethyl)glutathione <=> S-Formylglutathione. S-(Hydroxymethyl)glutathione + NAD+ <=> S-Formylglutathione + NADH + H+ (R06983, EC 1.1.1.284). Catalysed by S-(hydroxymethyl)glutathione dehydrogenase / alcohol dehydrogenase: CTZ24_15355.
* S-Formylglutathione <=> Formate. S-Formylglutathione + H2O <=> Formate + Glutathione (R00527, EC 3.1.2.12). Catalysed by S-formylglutathione hydrolase: fghA (CTZ24_15350).
* D-Galactaro-1,4-lactone <=> 5-Dehydro-4-deoxy-D-glucarate (R10847, EC 5.5.1.27). Catalysed by D-galactarolactone cycloisomerase: CTZ24_24880, CTZ24_25035.
* Molybdoenzyme molybdenum cofactor <=> Guanylyl molybdenum cofactor. Molybdoenzyme molybdenum cofactor + GTP <=> Guanylyl molybdenum cofactor + Diphosphate (R11581, EC 2.7.7.77). Catalysed by molybdenum cofactor guanylyltransferase: mobA (CTZ24_20095).
* Molybdoenzyme molybdenum cofactor <=> Cytidylyl molybdenum cofactor. Molybdoenzyme molybdenum cofactor + CTP <=> Cytidylyl molybdenum cofactor + Diphosphate (R11582, EC 2.7.7.76). Catalysed by molybdenum cofactor cytidylyltransferase: CTZ24_20595.
* Ureidoacrylate <=> Aminoacrylate. Ureidoacrylate + H2O <=> Aminoacrylate + Carbamate (R09980, EC 3.5.1.110). Catalysed by ureidoacrylate peracid hydrolase: rutB.
* Dopamine <=> 3,4-Dihydroxyphenylacetaldehyde. Dopamine + H2O + Oxygen <=> 3,4-Dihydroxyphenylacetaldehyde + Ammonia + Hydrogen peroxide (R04300, EC 1.4.3.-). Catalysed by tyramine oxidase subunit B: CTZ24_19090.
* 5-Oxoproline <=> L-Glutamate. ATP + 5-Oxoproline + 2 H2O <=> ADP + Orthophosphate + L-Glutamate (R00251, EC 3.5.2.9). Catalysed by 5-oxoprolinase (ATP-hydrolysing) subunit A: CTZ24_02100, CTZ24_05730; 5-oxoprolinase (ATP-hydrolysing) subunit B: CTZ24_05720; 5-oxoprolinase (ATP-hydrolysing) subunit C: CTZ24_02105, CTZ24_05725.
* Propanoate <=> Propanoyl-CoA. ATP + Propanoate + CoA <=> AMP + Diphosphate + Propanoyl-CoA (R00925, EC 6.2.1.1, 6.2.1.17). Catalysed by acetyl-CoA synthetase: acs; propionyl-CoA synthetase: CTZ24_25575.
* Propanoate <=> Propanoyl phosphate. ATP + Propanoate <=> ADP + Propanoyl phosphate (R01353, EC 2.7.2.1). Catalysed by acetate kinase: CTZ24_14905.
* D-Galactosamine 6-phosphate <=> D-Tagatose 6-phosphate. D-Galactosamine 6-phosphate + H2O <=> D-Tagatose 6-phosphate + Ammonia (R08365, EC 3.5.99.-). Catalysed by D-galactosamine 6-phosphate deaminase/isomerase: CTZ24_09920.
* D-Tagatose 6-phosphate <=> D-Tagatose 1,6-bisphosphate. D-Tagatose 6-phosphate + ATP <=> D-Tagatose 1,6-bisphosphate + ADP (R03236, EC 2.7.1.11). Catalysed by 6-phosphofructokinase 1: CTZ24_09505, pfkA.
* D-Tagatose 1,6-bisphosphate <=> D-Glyceraldehyde 3-phosphate. D-Tagatose 1,6-bisphosphate <=> Glycerone phosphate + D-Glyceraldehyde 3-phosphate (R01069, EC 4.1.2.40). Catalysed by tagatose 1,6-diphosphate aldolase GatY/KbaY: CTZ24_09915; D-tagatose-1,6-bisphosphate aldolase subunit GatZ/KbaZ: CTZ24_09940.
* D-Tagatose 6-phosphate <=> D-Tagatose 1,6-bisphosphate. CTP + D-Tagatose 6-phosphate <=> CDP + D-Tagatose 1,6-bisphosphate (R03237, EC 2.7.1.11). Catalysed by 6-phosphofructokinase 1: CTZ24_09505, pfkA.
* D-Tagatose 6-phosphate <=> D-Tagatose 1,6-bisphosphate. UTP + D-Tagatose 6-phosphate <=> UDP + D-Tagatose 1,6-bisphosphate (R03238, EC 2.7.1.11). Catalysed by 6-phosphofructokinase 1: CTZ24_09505, pfkA.
* D-Tagatose 6-phosphate <=> D-Tagatose 1,6-bisphosphate. ITP + D-Tagatose 6-phosphate <=> IDP + D-Tagatose 1,6-bisphosphate (R03239, EC 2.7.1.11). Catalysed by 6-phosphofructokinase 1: CTZ24_09505, pfkA.
* myo-Inositol 4-phosphate <=> myo-Inositol. myo-Inositol 4-phosphate + H2O <=> myo-Inositol + Orthophosphate (R01186, EC 3.1.3.25). Catalysed by myo-inositol-1(or 4)-monophosphatase: CTZ24_04705, CTZ24_13885, CTZ24_21365, CTZ24_26105.
* Glycerone <=> Glycerone phosphate. Phosphoenolpyruvate + Glycerone <=> Pyruvate + Glycerone phosphate (R01012, EC 2.7.1.121). Catalysed by phosphoenolpyruvate---glycerone phosphotransferase subunit DhaK: CTZ24_17230; phosphoenolpyruvate---glycerone phosphotransferase subunit DhaL: dhaL (CTZ24_17235); phosphoenolpyruvate---glycerone phosphotransferase subunit DhaM: CTZ24_17240.
* Glycerone <=> Glycerol. Glycerol + NAD+ <=> Glycerone + NADH + H+ (R01034, EC 1.1.1.6). Catalysed by glycerol dehydrogenase: CTZ24_17110.
* 4-Aminobutyraldehyde <=> 4-Aminobutanoate. 4-Aminobutyraldehyde + NADP+ + H2O <=> 4-Aminobutanoate + NADPH + H+ (R01986, EC 1.2.1.3). Catalysed by aldehyde dehydrogenase (NAD+): CTZ24_09805, CTZ24_16235.
* 4-Aminobutyraldehyde <=> 4-Aminobutanoate. 4-Aminobutyraldehyde + NAD+ + H2O <=> 4-Aminobutanoate + NADH + H+ (R02549, EC 1.2.1.3). Catalysed by aldehyde dehydrogenase (NAD+): CTZ24_09805, CTZ24_16235.
* Putrescine <=> N-Acetylputrescine. Acetyl-CoA + Putrescine <=> CoA + N-Acetylputrescine (R01154, EC 2.3.1.57). Catalysed by diamine N-acetyltransferase: CTZ24_13425.
* 3,4-Dihydroxymandelaldehyde <=> 3,4-Dihydroxyphenylethyleneglycol. 3,4-Dihydroxyphenylethyleneglycol + NAD+ <=> 3,4-Dihydroxymandelaldehyde + NADH + H+ (R04880, EC 1.1.1.1). Catalysed by S-(hydroxymethyl)glutathione dehydrogenase / alcohol dehydrogenase: CTZ24_15355; acetaldehyde dehydrogenase / alcohol dehydrogenase: CTZ24_11045; alcohol dehydrogenase, propanol-preferring: CTZ24_04825.
* Creatinine <=> Creatine. Creatinine + H2O <=> Creatine (R01884, EC 3.5.2.10). Catalysed by creatinine amidohydrolase: CTZ24_02170, CTZ24_13850.
* Creatinine <=> N-Methylhydantoin. Creatinine + H2O <=> N-Methylhydantoin + Ammonia (R02922, EC 3.5.4.21). Catalysed by cytosine/creatinine deaminase: CTZ24_02160, CTZ24_05315, CTZ24_18720.
* N-Methylhydantoin <=> N-Carbamoylsarcosine. ATP + N-Methylhydantoin + 2 H2O <=> ADP + Orthophosphate + N-Carbamoylsarcosine (R03187, EC 3.5.2.14). Catalysed by N-methylhydantoinase A: CTZ24_16310; N-methylhydantoinase B: CTZ24_16315.
* L-Glutamate 5-semialdehyde <=> L-Glutamate. L-Glutamate 5-semialdehyde + NAD+ + H2O <=> L-Glutamate + NADH + H+ (R00245, EC 1.2.1.88). Catalysed by RHH-type transcriptional regulator, proline utilization regulon repressor / proline dehydrogenase / delta 1-pyrroline-5-carboxylate dehydrogenase: putA.
* 3'-Phosphoadenylyl sulfate <=> Adenylyl sulfate. 3'-Phosphoadenylyl sulfate + H2O <=> Adenylyl sulfate + Orthophosphate (R00508, EC 3.1.3.7). Catalysed by 3'(2'), 5'-bisphosphate nucleotidase: CTZ24_17970.
* Parapyruvate <=> Pyruvate. Parapyruvate <=> 2 Pyruvate (R00008, EC 4.1.3.17). Catalysed by 4-hydroxy-4-methyl-2-oxoglutarate aldolase: CTZ24_20485, ligK (CTZ24_22710).
* D-Galactose <=> D-Tagatose (R13545, EC 5.3.1.4). Catalysed by L-arabinose isomerase: CTZ24_09260.
* Lactose <=> alpha-D-Glucose + D-Galactose. Lactose + H2O <=> alpha-D-Glucose + D-Galactose (R01678, EC 3.2.1.23). Catalysed by beta-galactosidase: lacZ (CTZ24_04550).
* Raffinose <=> Melibiose. Raffinose + H2O <=> Melibiose + D-Fructose (R02410, EC 3.2.1.26). Catalysed by beta-fructofuranosidase: CTZ24_25735.
* Stachyose <=> D-Gal alpha 1->6D-Gal alpha 1->6D-Glucose. Stachyose + H2O <=> D-Gal alpha 1->6D-Gal alpha 1->6D-Glucose + D-Fructose (R03635, EC 3.2.1.26). Catalysed by beta-fructofuranosidase: CTZ24_25735.
* sn-Glycerol 3-phosphate <=> Glycerone phosphate. sn-Glycerol 3-phosphate + NAD+ <=> Glycerone phosphate + NADH + H+ (R00842, EC 1.1.1.94). Catalysed by glycerol-3-phosphate dehydrogenase (NAD(P)+): CTZ24_19765.
* sn-Glycerol 3-phosphate <=> Glycerone phosphate. sn-Glycerol 3-phosphate + NADP+ <=> Glycerone phosphate + NADPH + H+ (R00844, EC 1.1.1.94). Catalysed by glycerol-3-phosphate dehydrogenase (NAD(P)+): CTZ24_19765.
* sn-Glycerol 3-phosphate <=> Glycerol. ATP + Glycerol <=> ADP + sn-Glycerol 3-phosphate (R00847, EC 2.7.1.30). Catalysed by glycerol kinase: CTZ24_08280, glpK (CTZ24_19690).
* sn-Glycerol 3-phosphate <=> Glycerone phosphate. sn-Glycerol 3-phosphate + FAD <=> Glycerone phosphate + FADH2 (R00848, EC 1.1.5.3). Catalysed by glycerol-3-phosphate dehydrogenase: CTZ24_18915.
* sn-Glycerol 3-phosphate <=> 1-Acyl-sn-glycerol 3-phosphate. Acyl phosphate + sn-Glycerol 3-phosphate <=> 1-Acyl-sn-glycerol 3-phosphate + Orthophosphate (R12241, EC 2.3.1.275). Catalysed by acyl phosphate:glycerol-3-phosphate acyltransferase: CTZ24_11565.
* 1-Organyl-2-lyso-sn-glycero-3-phosphocholine <=> 1-Radyl-2-acyl-sn-glycero-3-phosphocholine. 1-Radyl-2-acyl-sn-glycero-3-phosphocholine + H2O <=> 1-Organyl-2-lyso-sn-glycero-3-phosphocholine + Carboxylate (R07387, EC 3.1.1.4). Catalysed by phospholipase A1/A2: CTZ24_00910.
* 1,2-Diacyl-sn-glycerol <=> Phosphatidate. ATP + 1,2-Diacyl-sn-glycerol <=> ADP + Phosphatidate (R02240, EC 2.7.1.107). Catalysed by diacylglycerol kinase (ATP): CTZ24_01560.
* N-Acetyl-D-glucosamine 6-phosphate <=> D-Glucosamine 6-phosphate. N-Acetyl-D-glucosamine 6-phosphate + H2O <=> D-Glucosamine 6-phosphate + Acetate (R02059, EC 3.5.1.25). Catalysed by N-acetylglucosamine-6-phosphate deacetylase: CTZ24_05640.
* N-Acetyl-D-glucosamine 6-phosphate <=> N-Acetylmuramic acid 6-phosphate. (R)-Lactate + N-Acetyl-D-glucosamine 6-phosphate <=> N-Acetylmuramic acid 6-phosphate + H2O (R08555, EC 4.2.1.126). Catalysed by N-acetylmuramic acid 6-phosphate etherase: murQ (CTZ24_01765).
* 3-(Methylthio)propanoate <=> 1,2-Dihydroxy-5-(methylthio)pent-1-en-3-one. 1,2-Dihydroxy-5-(methylthio)pent-1-en-3-one + Oxygen <=> 3-(Methylthio)propanoate + Formate + CO (R07363, EC 1.13.11.53). Catalysed by 1,2-dihydroxy-3-keto-5-methylthiopentene dioxygenase: CTZ24_04205.
* 1-Aminocyclopropane-1-carboxylate <=> 2-Oxobutanoate. 1-Aminocyclopropane-1-carboxylate + H2O <=> 2-Oxobutanoate + Ammonia (R00997, EC 3.5.99.7). Catalysed by 1-aminocyclopropane-1-carboxylate deaminase: CTZ24_25165.
* Phytic acid <=> Inositol 1,2,3,5,6-pentakisphosphate. Phytic acid + H2O <=> Inositol 1,2,3,5,6-pentakisphosphate + Orthophosphate (R03372, EC 3.1.3.26). Catalysed by 4-phytase / acid phosphatase: CTZ24_04700, CTZ24_26115.
* Globotriaosylceramide <=> Globoside. H2O + Globoside <=> N-Acetyl-D-galactosamine + Globotriaosylceramide (R05963, EC 3.2.1.52). Catalysed by hexosaminidase: CTZ24_02730, CTZ24_15465.
* GM3 <=> GM2. GM2 + H2O <=> GM3 + N-Acetyl-D-galactosamine (R06004, EC 3.2.1.52). Catalysed by hexosaminidase: CTZ24_02730, CTZ24_15465.
* 5-Dehydro-4-deoxy-D-glucuronate <=> (4S)-4,6-Dihydroxy-2,5-dioxohexanoate (R04383, EC 5.3.1.17). Catalysed by 4-deoxy-L-threo-5-hexosulose-uronate ketol-isomerase: CTZ24_08710.
* 4-Deoxy-L-threo-hex-4-enopyranuronate <=> 5-Dehydro-4-deoxy-D-glucuronate (R13196, EC 4.2.99.25). Catalysed by unsaturated pyranuronate lyase: CTZ24_09550.
* CDP-diacylglycerol <=> Phosphatidylglycerophosphate. CDP-diacylglycerol + sn-Glycerol 3-phosphate <=> CMP + Phosphatidylglycerophosphate (R01801, EC 2.7.8.5). Catalysed by CDP-diacylglycerol---glycerol-3-phosphate 3-phosphatidyltransferase: CTZ24_07230.
* Phosphatidylglycerophosphate <=> Phosphatidylglycerol. Phosphatidylglycerophosphate + H2O <=> Phosphatidylglycerol + Orthophosphate (R02029, EC 3.1.3.27). Catalysed by phosphatidylglycerophosphatase A: CTZ24_04770; phosphatidylglycerophosphatase B: CTZ24_10830.
* Cardiolipin <=> Phosphatidylglycerol. 2 Phosphatidylglycerol <=> Cardiolipin + Glycerol (R07390, EC 2.7.8.-). Catalysed by cardiolipin synthase A/B: CTZ24_06095, cls (CTZ24_11000).
* Cardiolipin <=> Phosphatidylglycerol. Phosphatidylglycerol + Phosphatidylethanolamine <=> Cardiolipin + Ethanolamine (R11062, EC 2.7.8.-). Catalysed by cardiolipin synthase C: CTZ24_07695.
* D-Glucose 6-phosphate <=> D-Glucose. ATP + D-Glucose <=> ADP + D-Glucose 6-phosphate (R00299, EC 2.7.1.2). Catalysed by glucokinase: CTZ24_14505.
* D-Glucose 6-phosphate <=> D-Fructose 6-phosphate (R00771, EC 5.3.1.9). Catalysed by glucose-6-phosphate isomerase: CTZ24_01290.
* Lactosylceramide <=> Glucosylceramide. Lactosylceramide + H2O <=> Glucosylceramide + D-Galactose (R03355, EC 3.2.1.23). Catalysed by beta-galactosidase: lacZ.
* Lactosylceramide sulfate <=> Gangliotriaosylceramide-II3 sulfate. Gangliotriaosylceramide-II3 sulfate + H2O <=> Lactosylceramide sulfate + N-Acetyl-D-galactosamine (R12963, EC 3.2.1.52). Catalysed by hexosaminidase: CTZ24_02730, CTZ24_15465.
* Glutathione <=> Cys-Gly. Glutathione + H2O <=> Cys-Gly + L-Glutamate (R00494, EC 3.4.19.13). Catalysed by gamma-glutamyltranspeptidase / glutathione hydrolase: CTZ24_00495, CTZ24_01465.
* Cys-Gly <=> Glycine + L-Cysteine. Cys-Gly + H2O <=> L-Cysteine + Glycine (R00899, EC 3.4.11.1, 3.4.11.2, 3.4.11.23, 3.4.13.-). Catalysed by leucyl aminopeptidase: CTZ24_02780; aminopeptidase N: CTZ24_06945; dipeptidase D: CTZ24_04260; PepB aminopeptidase: CTZ24_13905.
* Glutathione <=> (5-L-Glutamyl)-L-amino acid. Glutathione + L-Amino acid <=> Cys-Gly + (5-L-Glutamyl)-L-amino acid (R01262, EC 2.3.2.2). Catalysed by gamma-glutamyltranspeptidase / glutathione hydrolase: CTZ24_00495, CTZ24_01465.
* Glutathione <=> R-S-Glutathione. RX + Glutathione <=> Halide + R-S-Glutathione (R03522, EC 2.5.1.18). Catalysed by glutathione S-transferase: CTZ24_01710, CTZ24_09140, CTZ24_09150, CTZ24_14860, CTZ24_19460, CTZ24_24605, CTZ24_24785.
* R-S-Glutathione <=> R-S-Cysteinylglycine. R-S-Glutathione + H2O <=> R-S-Cysteinylglycine + L-Glutamate (R03916, EC 2.3.2.2). Catalysed by gamma-glutamyltranspeptidase / glutathione hydrolase: CTZ24_00495, CTZ24_01465.
* R-S-Cysteinylglycine <=> S-Substituted L-cysteine. R-S-Cysteinylglycine + H2O <=> S-Substituted L-cysteine + Glycine (R04951, EC 3.4.11.1, 3.4.11.2, 3.4.11.23, 3.4.13.-). Catalysed by leucyl aminopeptidase: CTZ24_02780; aminopeptidase N: CTZ24_06945; dipeptidase D: CTZ24_04260; PepB aminopeptidase: CTZ24_13905.
* Glutathione disulfide <=> Glutathione. 2 Glutathione + NADP+ <=> Glutathione disulfide + NADPH + H+ (R00115, EC 1.8.1.7). Catalysed by glutathione reductase (NADPH): CTZ24_19160.
* Glutathione <=> 5-Oxoproline + Cys-Gly. Glutathione <=> Cys-Gly + 5-Oxoproline (R11861, EC 4.3.2.7). Catalysed by glutathione-specific gamma-glutamylcyclotransferase: CTZ24_16985.
* Glutathione disulfide <=> Glutathione. Hydrogen peroxide + 2 Glutathione <=> Glutathione disulfide + 2 H2O (R00274, EC 1.11.1.9). Catalysed by glutathione peroxidase: CTZ24_08785, CTZ24_24415.
* Pyridoxal <=> Pyridoxal phosphate. Pyridoxal phosphate + H2O <=> Pyridoxal + Orthophosphate (R00173, EC 3.1.3.74). Catalysed by pyridoxal phosphatase: CTZ24_06000; sugar-phosphatase / pyridoxal phosphatase: CTZ24_00935.
* (R)-Malate <=> Pyruvate. (R)-Malate + NAD+ <=> Pyruvate + CO2 + NADH + H+ (R00215, EC 1.1.1.83). Catalysed by tartrate dehydrogenase/decarboxylase / D-malate dehydrogenase: CTZ24_01985, CTZ24_24735.
* (R,R)-Tartaric acid <=> Oxaloacetate. (R,R)-Tartaric acid <=> Oxaloacetate + H2O (R00339, EC 4.2.1.32). Catalysed by L(+)-tartrate dehydratase alpha subunit: CTZ24_24755; L(+)-tartrate dehydratase beta subunit: CTZ24_24760.
* 4-Carboxy-4-hydroxy-2-oxoadipate <=> Oxaloacetate. 4-Carboxy-4-hydroxy-2-oxoadipate <=> Oxaloacetate + Pyruvate (R00350, EC 4.1.3.17). Catalysed by 4-hydroxy-4-methyl-2-oxoglutarate aldolase: CTZ24_20485, ligK.
* 4-Hydroxy-2-oxoglutarate <=> Glyoxylate. 4-Hydroxy-2-oxoglutarate <=> Pyruvate + Glyoxylate (R00470, EC 4.1.3.42). Catalysed by 2-dehydro-3-deoxyphosphogluconate aldolase / (4S)-4-hydroxy-2-oxoglutarate aldolase: CTZ24_17245.
* L-Asparagine <=> L-Aspartate. L-Asparagine + H2O <=> L-Aspartate + Ammonia (R00485, EC 3.5.1.1). Catalysed by L-asparaginase: CTZ24_11145; L-asparaginase / beta-aspartyl-peptidase: CTZ24_06545.
* Nitrile <=> Ammonia. Nitrile + 2 H2O <=> Carboxylate + Ammonia (R00540, EC 3.5.5.1). Catalysed by nitrilase: CTZ24_09990, CTZ24_25605.
* L-Asparagine <=> L-Aspartate. ATP + L-Aspartate + L-Glutamine + H2O <=> AMP + Diphosphate + L-Asparagine + L-Glutamate (R00578, EC 6.3.5.4). Catalysed by asparagine synthase (glutamine-hydrolysing): asnB (CTZ24_05625).
* ITP <=> IDP. ITP + H2O <=> IDP + Orthophosphate (R00719, EC 3.6.1.73). Catalysed by inosine/xanthosine triphosphatase: yjjX (CTZ24_03175).
* ITP <=> IMP. ITP + H2O <=> IMP + Diphosphate (R00720, EC 3.6.1.66). Catalysed by XTP/dITP diphosphohydrolase: CTZ24_12315, CTZ24_22370; nucleoside triphosphate diphosphatase: CTZ24_13010.
* ITP <=> IDP. ATP + IDP <=> ADP + ITP (R00722, EC 2.7.4.6). Catalysed by nucleoside-diphosphate kinase: CTZ24_13920.
* Ethanol <=> Acetaldehyde. Ethanol + NADP+ <=> Acetaldehyde + NADPH + H+ (R00746, EC 1.1.1.2). Catalysed by alcohol/geraniol dehydrogenase (NADP+): CTZ24_20320; alcohol dehydrogenase (NADP+): CTZ24_01635, CTZ24_23175, CTZ24_23300, CTZ24_26670.
* Ethanol <=> Acetaldehyde. Ethanol + NAD+ <=> Acetaldehyde + NADH + H+ (R00754, EC 1.1.1.1). Catalysed by S-(hydroxymethyl)glutathione dehydrogenase / alcohol dehydrogenase: CTZ24_15355; acetaldehyde dehydrogenase / alcohol dehydrogenase: CTZ24_11045; alcohol dehydrogenase, propanol-preferring: CTZ24_04825.
* D-Ribose <=> D-Ribose 5-phosphate. ATP + D-Ribose <=> ADP + D-Ribose 5-phosphate (R01051, EC 2.7.1.15). Catalysed by ribokinase: rbsK (CTZ24_00115), CTZ24_20120, CTZ24_22045, CTZ24_25525, CTZ24_26760.
* ADP-ribose <=> D-Ribose 5-phosphate. ADP-ribose + H2O <=> AMP + D-Ribose 5-phosphate (R01054, EC 3.6.1.13, 3.6.1.-). Catalysed by ADP-ribose diphosphatase: CTZ24_11640; ADP compounds hydrolase: CTZ24_18810.
* Histamine <=> L-Histidine. L-Histidine <=> Histamine + CO2 (R01167, EC 4.1.1.22). Catalysed by histidine decarboxylase: CTZ24_22580.
* Butanal <=> Butanoyl-CoA. Butanal + CoA + NAD+ <=> Butanoyl-CoA + NADH + H+ (R01172, EC 1.2.1.10). Catalysed by acetaldehyde dehydrogenase / alcohol dehydrogenase: CTZ24_11045.
* O-Acetyl-L-homoserine <=> L-Homocysteine. O-Acetyl-L-homoserine + Hydrogen sulfide <=> L-Homocysteine + Acetate (R01287, EC 2.5.1.49). Catalysed by O-acetylhomoserine (thiol)-lyase: CTZ24_24775.
* 2-Oxosuccinamate <=> Oxaloacetate. 2-Oxosuccinamate + H2O <=> Oxaloacetate + Ammonia (R00348, EC 3.5.1.3). Catalysed by omega-amidase: CTZ24_04185.
* Phenyllactate <=> Phenylpyruvate. Phenyllactate + NAD+ <=> Phenylpyruvate + NADH + H+ (R01370, EC 1.1.1.237). Catalysed by hydroxycarboxylate dehydrogenase B: CTZ24_05400.
* Phenyllactate <=> Phenylpyruvate. Phenyllactate + NADP+ <=> Phenylpyruvate + NADPH + H+ (R01371, EC 1.1.1.237). Catalysed by hydroxycarboxylate dehydrogenase B: CTZ24_05400.
* Acyl-[acyl-carrier protein] <=> trans-2,3-Dehydroacyl-[acyl-carrier protein]. Acyl-[acyl-carrier protein] + NADP+ <=> trans-2,3-Dehydroacyl-[acyl-carrier protein] + NADPH + H+ (R01404, EC 1.3.1.10). Catalysed by enoyl-[acyl-carrier protein] reductase I: CTZ24_10735.
* 5-Methylcytosine <=> Thymine. 5-Methylcytosine + H2O <=> Thymine + Ammonia (R01411, EC 3.5.4.1). Catalysed by cytosine/creatinine deaminase: CTZ24_02160, CTZ24_05315, CTZ24_18720.
* 2-Dehydro-3-deoxy-D-xylonate <=> Pyruvate. 2-Dehydro-3-deoxy-D-xylonate <=> Pyruvate + Glycolaldehyde (R01782, EC 4.1.2.28). Catalysed by 2-dehydro-3-deoxy-D-pentonate aldolase: CTZ24_13140.
* D-Xylose <=> D-Xylulose (R01432, EC 5.3.1.5). Catalysed by xylose isomerase: xylA, CTZ24_26750.
* Cob(I)alamin <=> Cobamide coenzyme. ATP + Cob(I)alamin <=> Triphosphate + Cobamide coenzyme (R01492, EC 2.5.1.17). Catalysed by cob(I)alamin adenosyltransferase: cobO.
* Deoxycytidine <=> dCMP. dCMP + H2O <=> Deoxycytidine + Orthophosphate (R01664, EC 3.1.3.5, 3.1.3.89, 3.1.3.-). Catalysed by 5'-nucleotidase: CTZ24_05630; 5'/3'-nucleotidase: CTZ24_13105; 5'-deoxynucleotidase: CTZ24_14925; pyrimidine 5'-nucleotidase: CTZ24_03070; 5'-nucleotidase / UDP-sugar diphosphatase: ushA.
* Pyridoxal <=> Pyridoxine. Pyridoxine + NADP+ <=> Pyridoxal + NADPH + H+ (R01708, EC 1.1.1.65). Catalysed by pyridoxine 4-dehydrogenase: CTZ24_21660.
* Pyridoxal <=> Pyridoxamine. Pyridoxamine + H2O + Oxygen <=> Pyridoxal + Ammonia + Hydrogen peroxide (R01710, EC 1.4.3.5). Catalysed by pyridoxamine 5'-phosphate oxidase: pdxH.
* Pyridoxal <=> Pyridoxine. Pyridoxine + Oxygen <=> Pyridoxal + Hydrogen peroxide (R01711, EC 1.4.3.5). Catalysed by pyridoxamine 5'-phosphate oxidase: pdxH.
* (R)-S-Lactoylglutathione <=> (R)-Lactate. (R)-S-Lactoylglutathione + H2O <=> Glutathione + (R)-Lactate (R01736, EC 3.1.2.6). Catalysed by hydroxyacylglutathione hydrolase: gloB (CTZ24_04075), CTZ24_06920.
* 2-Keto-D-gluconic acid <=> D-Gluconic acid. D-Gluconic acid + NADP+ <=> 2-Keto-D-gluconic acid + NADPH + H+ (R01739, EC 1.1.1.215). Catalysed by glyoxylate/hydroxypyruvate/2-ketogluconate reductase: CTZ24_00210.
* 2-Keto-D-gluconic acid <=> D-Gluconic acid. D-Gluconic acid + FAD <=> 2-Keto-D-gluconic acid + FADH2 (R01741, EC 1.1.99.3). Catalysed by gluconate 2-dehydrogenase alpha chain: CTZ24_01855, CTZ24_02815, CTZ24_20700, CTZ24_22825, CTZ24_24720; gluconate 2-dehydrogenase gamma chain: CTZ24_01850, CTZ24_02810, CTZ24_20705, CTZ24_22820, CTZ24_24725; gluconate 2-dehydrogenase (acceptor) , cytochrome c subunit: CTZ24_01860, CTZ24_26465.
